One subsystem of iFF708 (Sophlechim/Modelagem-in-silico-de-plataformas-microbianas-em-escala-gen-mica), a genome-scale metabolic model of Saccharomyces cerevisiae S288C: 10 reactions and 10 genes.

reaction | equation | compartment | EC | gene rule | PMID
HNRNP arginine N-methyltransferase | L-histidine_C6H9N3O2 + S-adenosyl-L-methionine_C15H22N6O5S -> N(pi)-methyl-L-histidine_C7H11N3O2 + S-adenosyl-L-homocysteine_C14H20N6O5S | cytosol | 2.1.1.- | HMT1 | -
Dimethyladenosine transferase | 2-nonaprenyl-6-hydroxyphenol + S-adenosyl-L-methionine_C15H22N6O5S -> 2-nonaprenyl-6-methoxyphenol_C52H80O2 + S-adenosyl-L-homocysteine_C14H20N6O5S | cytosol | 2.1.1.- | DIM1 | -
Allantoinase | allantoin_C4H6N4O3 <-> allantoate_C4H8N4O4 | cytosol | 3.5.2.5 | DAL1 | -
Allantoicase | allantoate_C4H8N4O4 <-> urea_CH4N2O + (-)-ureidoglycolate_C3H6N2O4 | cytosol | 3.5.3.4 | DAL2 | -
Ureidoglycolate hydrolase | (-)-ureidoglycolate_C3H6N2O4 <-> 2 NH3_H3N + glyoxylate_C2H2O3 + CO2_CO2 | cytosol | 3.5.3.19 | DAL3 | -
Ribose-phosphate pyrophosphokinase 1 | ATP_C10H16N5O13P3 + D-ribose 5-phosphate_C5H11O8P <-> 5-phospho-alpha-D-ribose 1-diphosphate_C5H13O14P3 + AMP_C10H14N5O7P | cytosol | 2.7.6.1 | PRS1 | -
Ribose-phosphate pyrophosphokinase 3 | ATP_C10H16N5O13P3 + D-ribose 5-phosphate_C5H11O8P <-> 5-phospho-alpha-D-ribose 1-diphosphate_C5H13O14P3 + AMP_C10H14N5O7P | cytosol | 2.7.6.1 | PRS3 | -
Ribose-phosphate pyrophosphokinase 2 | ATP_C10H16N5O13P3 + D-ribose 5-phosphate_C5H11O8P <-> 5-phospho-alpha-D-ribose 1-diphosphate_C5H13O14P3 + AMP_C10H14N5O7P | cytosol | 2.7.6.1 | PRS2 | -
Ribose-phosphate pyrophosphokinase 5 | ATP_C10H16N5O13P3 + D-ribose 5-phosphate_C5H11O8P <-> 5-phospho-alpha-D-ribose 1-diphosphate_C5H13O14P3 + AMP_C10H14N5O7P | cytosol | 2.7.6.1 | PRS5 | -
Ribose-phosphate pyrophosphokinase 4 | ATP_C10H16N5O13P3 + D-ribose 5-phosphate_C5H11O8P <-> 5-phospho-alpha-D-ribose 1-diphosphate_C5H13O14P3 + AMP_C10H14N5O7P | cytosol | 2.7.6.1 | PRS4 | -

Subsystem: Histidine biosynthesis